model_EMatrix_LB_no_low (opencobra/cobratoolbox): Reactions with no subsystem (part 28 of 85)
Organism: an organism or community that the file does not name
12155 reactions.

3185. tl_elo_b2593_7_rib2
   1687 H2O + rib_70_elo1_b2593_7_cplx -> 1687 EF-G.GDP + 1687 EF-Tu.GDP + 147 ala1_tRNA + 63 ala2_tRNA + 84 arg1_tRNA + 14 argX_tRNA + 70 asn1_tRNA + 84 asp1_tRNA + 56 cysT_tRNA + 7 fmet_tRNA + 42 gln1_tRNA + 7 gln2_tRNA + 98 glu1_tRNA + 119 gly1_tRNA + 14 glyT_tRNA + 21 glyU_tRNA + 3374 H+ + 35 hisR_tRNA + 56 ile1_tRNA + 49 leu1_tRNA + 14 leu2_tRNA + 63 leuU_tRNA + 7 leuZ_tRNA + 70 lys1_tRNA + 21 met1_tRNA + 8470 mg2 + 70 phe1_tRNA + 3374 Phosphate + 49 pro1_tRNA + 21 pro2_tRNA + 14 proL_tRNA + 14 proM_tRNA + rib_70_elo2_b2593_7_cplx + 14 ser1_tRNA + 21 ser2_tRNA + 14 serT_tRNA + 42 serV_tRNA + 14 thr1_tRNA + 28 thr2_tRNA + 35 thr3_tRNA + 7 thrU_tRNA + 35 trpT_tRNA + 49 tyr1_tRNA + 63 val1_tRNA + 21 val2_tRNA + 42 val3_tRNA

3186. tl_elo_b2594_19_rib1
   6175 EF-G.GTP + 380 EF-Tu.GTP.ala1-tRNA + 95 EF-Tu.GTP.ala2-tRNA + 494 EF-Tu.GTP.arg1-tRNA + 38 EF-Tu.GTP.argX-tRNA + 114 EF-Tu.GTP.asn1-tRNA + 380 EF-Tu.GTP.asp1-tRNA + 19 EF-Tu.GTP.cysT-tRNA + 152 EF-Tu.GTP.gln1-tRNA + 95 EF-Tu.GTP.gln2-tRNA + 513 EF-Tu.GTP.glu1-tRNA + 342 EF-Tu.GTP.gly1-tRNA + 19 EF-Tu.GTP.glyT-tRNA + 342 EF-Tu.GTP.hisR-tRNA + 418 EF-Tu.GTP.ile1-tRNA + 19 EF-Tu.GTP.ile2-tRNA + 228 EF-Tu.GTP.leu1-tRNA + 95 EF-Tu.GTP.leu2-tRNA + 95 EF-Tu.GTP.leuU-tRNA + 19 EF-Tu.GTP.leuW-tRNA + 57 EF-Tu.GTP.leuZ-tRNA + 247 EF-Tu.GTP.lys1-tRNA + 209 EF-Tu.GTP.met1-tRNA + 114 EF-Tu.GTP.phe1-tRNA + 285 EF-Tu.GTP.pro1-tRNA + 38 EF-Tu.GTP.pro2-tRNA + 19 EF-Tu.GTP.proL-tRNA + 95 EF-Tu.GTP.proM-tRNA + 57 EF-Tu.GTP.ser1-tRNA + 19 EF-Tu.GTP.ser2-tRNA + 38 EF-Tu.GTP.ser3-tRNA + 19 EF-Tu.GTP.serT-tRNA + 19 EF-Tu.GTP.serV-tRNA + 114 EF-Tu.GTP.thr1-tRNA + 114 EF-Tu.GTP.thr2-tRNA + 133 EF-Tu.GTP.thr3-tRNA + 57 EF-Tu.GTP.trpT-tRNA + 152 EF-Tu.GTP.tyr1-tRNA + 361 EF-Tu.GTP.val1-tRNA + 57 EF-Tu.GTP.val2-tRNA + 114 EF-Tu.GTP.val3-tRNA + 30875 mg2 + rib_ini_b2594_19 -> rib_70_elo1_b2594_19_cplx

3187. tl_elo_b2594_19_rib2
   6156 H2O + rib_70_elo1_b2594_19_cplx -> 6156 EF-G.GDP + 6156 EF-Tu.GDP + 380 ala1_tRNA + 95 ala2_tRNA + 494 arg1_tRNA + 38 argX_tRNA + 114 asn1_tRNA + 380 asp1_tRNA + 19 cysT_tRNA + 19 fmet_tRNA + 152 gln1_tRNA + 95 gln2_tRNA + 513 glu1_tRNA + 342 gly1_tRNA + 19 glyT_tRNA + 12312 H+ + 342 hisR_tRNA + 418 ile1_tRNA + 19 ile2_tRNA + 228 leu1_tRNA + 95 leu2_tRNA + 95 leuU_tRNA + 19 leuW_tRNA + 38 leuZ_tRNA + 247 lys1_tRNA + 209 met1_tRNA + 30875 mg2 + 114 phe1_tRNA + 12312 Phosphate + 285 pro1_tRNA + 38 pro2_tRNA + 19 proL_tRNA + 95 proM_tRNA + rib_70_elo2_b2594_19_cplx + 57 ser1_tRNA + 19 ser2_tRNA + 38 ser3_tRNA + 19 serT_tRNA + 19 serV_tRNA + 114 thr1_tRNA + 114 thr2_tRNA + 133 thr3_tRNA + 57 trpT_tRNA + 152 tyr1_tRNA + 361 val1_tRNA + 57 val2_tRNA + 114 val3_tRNA

3188. tl_elo_b2594_1_rib1
   325 EF-G.GTP + 20 EF-Tu.GTP.ala1-tRNA + 5 EF-Tu.GTP.ala2-tRNA + 26 EF-Tu.GTP.arg1-tRNA + 2 EF-Tu.GTP.argX-tRNA + 6 EF-Tu.GTP.asn1-tRNA + 20 EF-Tu.GTP.asp1-tRNA + EF-Tu.GTP.cysT-tRNA + 8 EF-Tu.GTP.gln1-tRNA + 5 EF-Tu.GTP.gln2-tRNA + 27 EF-Tu.GTP.glu1-tRNA + 18 EF-Tu.GTP.gly1-tRNA + EF-Tu.GTP.glyT-tRNA + 18 EF-Tu.GTP.hisR-tRNA + 22 EF-Tu.GTP.ile1-tRNA + EF-Tu.GTP.ile2-tRNA + 12 EF-Tu.GTP.leu1-tRNA + 5 EF-Tu.GTP.leu2-tRNA + 5 EF-Tu.GTP.leuU-tRNA + EF-Tu.GTP.leuW-tRNA + 3 EF-Tu.GTP.leuZ-tRNA + 13 EF-Tu.GTP.lys1-tRNA + 11 EF-Tu.GTP.met1-tRNA + 6 EF-Tu.GTP.phe1-tRNA + 15 EF-Tu.GTP.pro1-tRNA + 2 EF-Tu.GTP.pro2-tRNA + EF-Tu.GTP.proL-tRNA + 5 EF-Tu.GTP.proM-tRNA + 3 EF-Tu.GTP.ser1-tRNA + EF-Tu.GTP.ser2-tRNA + 2 EF-Tu.GTP.ser3-tRNA + EF-Tu.GTP.serT-tRNA + EF-Tu.GTP.serV-tRNA + 6 EF-Tu.GTP.thr1-tRNA + 6 EF-Tu.GTP.thr2-tRNA + 7 EF-Tu.GTP.thr3-tRNA + 3 EF-Tu.GTP.trpT-tRNA + 8 EF-Tu.GTP.tyr1-tRNA + 19 EF-Tu.GTP.val1-tRNA + 3 EF-Tu.GTP.val2-tRNA + 6 EF-Tu.GTP.val3-tRNA + 1625 mg2 + rib_ini_b2594_1 -> rib_70_elo1_b2594_1_cplx

3189. tl_elo_b2594_1_rib2
   324 H2O + rib_70_elo1_b2594_1_cplx -> 324 EF-G.GDP + 324 EF-Tu.GDP + 20 ala1_tRNA + 5 ala2_tRNA + 26 arg1_tRNA + 2 argX_tRNA + 6 asn1_tRNA + 20 asp1_tRNA + cysT_tRNA + fmet_tRNA + 8 gln1_tRNA + 5 gln2_tRNA + 27 glu1_tRNA + 18 gly1_tRNA + glyT_tRNA + 648 H+ + 18 hisR_tRNA + 22 ile1_tRNA + ile2_tRNA + 12 leu1_tRNA + 5 leu2_tRNA + 5 leuU_tRNA + leuW_tRNA + 2 leuZ_tRNA + 13 lys1_tRNA + 11 met1_tRNA + 1625 mg2 + 6 phe1_tRNA + 648 Phosphate + 15 pro1_tRNA + 2 pro2_tRNA + proL_tRNA + 5 proM_tRNA + rib_70_elo2_b2594_1_cplx + 3 ser1_tRNA + ser2_tRNA + 2 ser3_tRNA + serT_tRNA + serV_tRNA + 6 thr1_tRNA + 6 thr2_tRNA + 7 thr3_tRNA + 3 trpT_tRNA + 8 tyr1_tRNA + 19 val1_tRNA + 3 val2_tRNA + 6 val3_tRNA

3190. tl_elo_b2594_9_rib1
   2925 EF-G.GTP + 180 EF-Tu.GTP.ala1-tRNA + 45 EF-Tu.GTP.ala2-tRNA + 234 EF-Tu.GTP.arg1-tRNA + 18 EF-Tu.GTP.argX-tRNA + 54 EF-Tu.GTP.asn1-tRNA + 180 EF-Tu.GTP.asp1-tRNA + 9 EF-Tu.GTP.cysT-tRNA + 72 EF-Tu.GTP.gln1-tRNA + 45 EF-Tu.GTP.gln2-tRNA + 243 EF-Tu.GTP.glu1-tRNA + 162 EF-Tu.GTP.gly1-tRNA + 9 EF-Tu.GTP.glyT-tRNA + 162 EF-Tu.GTP.hisR-tRNA + 198 EF-Tu.GTP.ile1-tRNA + 9 EF-Tu.GTP.ile2-tRNA + 108 EF-Tu.GTP.leu1-tRNA + 45 EF-Tu.GTP.leu2-tRNA + 45 EF-Tu.GTP.leuU-tRNA + 9 EF-Tu.GTP.leuW-tRNA + 27 EF-Tu.GTP.leuZ-tRNA + 117 EF-Tu.GTP.lys1-tRNA + 99 EF-Tu.GTP.met1-tRNA + 54 EF-Tu.GTP.phe1-tRNA + 135 EF-Tu.GTP.pro1-tRNA + 18 EF-Tu.GTP.pro2-tRNA + 9 EF-Tu.GTP.proL-tRNA + 45 EF-Tu.GTP.proM-tRNA + 27 EF-Tu.GTP.ser1-tRNA + 9 EF-Tu.GTP.ser2-tRNA + 18 EF-Tu.GTP.ser3-tRNA + 9 EF-Tu.GTP.serT-tRNA + 9 EF-Tu.GTP.serV-tRNA + 54 EF-Tu.GTP.thr1-tRNA + 54 EF-Tu.GTP.thr2-tRNA + 63 EF-Tu.GTP.thr3-tRNA + 27 EF-Tu.GTP.trpT-tRNA + 72 EF-Tu.GTP.tyr1-tRNA + 171 EF-Tu.GTP.val1-tRNA + 27 EF-Tu.GTP.val2-tRNA + 54 EF-Tu.GTP.val3-tRNA + 14625 mg2 + rib_ini_b2594_9 -> rib_70_elo1_b2594_9_cplx

3191. tl_elo_b2594_9_rib2
   2916 H2O + rib_70_elo1_b2594_9_cplx -> 2916 EF-G.GDP + 2916 EF-Tu.GDP + 180 ala1_tRNA + 45 ala2_tRNA + 234 arg1_tRNA + 18 argX_tRNA + 54 asn1_tRNA + 180 asp1_tRNA + 9 cysT_tRNA + 9 fmet_tRNA + 72 gln1_tRNA + 45 gln2_tRNA + 243 glu1_tRNA + 162 gly1_tRNA + 9 glyT_tRNA + 5832 H+ + 162 hisR_tRNA + 198 ile1_tRNA + 9 ile2_tRNA + 108 leu1_tRNA + 45 leu2_tRNA + 45 leuU_tRNA + 9 leuW_tRNA + 18 leuZ_tRNA + 117 lys1_tRNA + 99 met1_tRNA + 14625 mg2 + 54 phe1_tRNA + 5832 Phosphate + 135 pro1_tRNA + 18 pro2_tRNA + 9 proL_tRNA + 45 proM_tRNA + rib_70_elo2_b2594_9_cplx + 27 ser1_tRNA + 9 ser2_tRNA + 18 ser3_tRNA + 9 serT_tRNA + 9 serV_tRNA + 54 thr1_tRNA + 54 thr2_tRNA + 63 thr3_tRNA + 27 trpT_tRNA + 72 tyr1_tRNA + 171 val1_tRNA + 27 val2_tRNA + 54 val3_tRNA

3192. tl_elo_b2606_1_rib1
   114 EF-G.GTP + 7 EF-Tu.GTP.ala1-tRNA + 13 EF-Tu.GTP.arg1-tRNA + 4 EF-Tu.GTP.asn1-tRNA + 3 EF-Tu.GTP.asp1-tRNA + 4 EF-Tu.GTP.gln1-tRNA + 2 EF-Tu.GTP.gln2-tRNA + 9 EF-Tu.GTP.glu1-tRNA + 8 EF-Tu.GTP.gly1-tRNA + 2 EF-Tu.GTP.hisR-tRNA + 7 EF-Tu.GTP.ile1-tRNA + 4 EF-Tu.GTP.leu1-tRNA + 2 EF-Tu.GTP.leuU-tRNA + 11 EF-Tu.GTP.lys1-tRNA + EF-Tu.GTP.met1-tRNA + 4 EF-Tu.GTP.phe1-tRNA + 2 EF-Tu.GTP.pro1-tRNA + EF-Tu.GTP.pro2-tRNA + 3 EF-Tu.GTP.ser1-tRNA + 3 EF-Tu.GTP.ser2-tRNA + 2 EF-Tu.GTP.serV-tRNA + EF-Tu.GTP.thr1-tRNA + 3 EF-Tu.GTP.thr2-tRNA + EF-Tu.GTP.trpT-tRNA + 2 EF-Tu.GTP.tyr1-tRNA + 6 EF-Tu.GTP.val1-tRNA + 2 EF-Tu.GTP.val2-tRNA + 7 EF-Tu.GTP.val3-tRNA + 570 mg2 + rib_ini_b2606_1 -> rib_70_elo1_b2606_1_cplx

3193. tl_elo_b2606_1_rib2
   113 H2O + rib_70_elo1_b2606_1_cplx -> 113 EF-G.GDP + 113 EF-Tu.GDP + 7 ala1_tRNA + 13 arg1_tRNA + 3 asn1_tRNA + 3 asp1_tRNA + fmet_tRNA + 4 gln1_tRNA + 2 gln2_tRNA + 9 glu1_tRNA + 8 gly1_tRNA + 226 H+ + 2 hisR_tRNA + 7 ile1_tRNA + 4 leu1_tRNA + 2 leuU_tRNA + 11 lys1_tRNA + met1_tRNA + 570 mg2 + 4 phe1_tRNA + 226 Phosphate + 2 pro1_tRNA + pro2_tRNA + rib_70_elo2_b2606_1_cplx + 3 ser1_tRNA + 3 ser2_tRNA + 2 serV_tRNA + thr1_tRNA + 3 thr2_tRNA + trpT_tRNA + 2 tyr1_tRNA + 6 val1_tRNA + 2 val2_tRNA + 7 val3_tRNA

3194. tl_elo_b2606_3_rib1
   342 EF-G.GTP + 21 EF-Tu.GTP.ala1-tRNA + 39 EF-Tu.GTP.arg1-tRNA + 12 EF-Tu.GTP.asn1-tRNA + 9 EF-Tu.GTP.asp1-tRNA + 12 EF-Tu.GTP.gln1-tRNA + 6 EF-Tu.GTP.gln2-tRNA + 27 EF-Tu.GTP.glu1-tRNA + 24 EF-Tu.GTP.gly1-tRNA + 6 EF-Tu.GTP.hisR-tRNA + 21 EF-Tu.GTP.ile1-tRNA + 12 EF-Tu.GTP.leu1-tRNA + 6 EF-Tu.GTP.leuU-tRNA + 33 EF-Tu.GTP.lys1-tRNA + 3 EF-Tu.GTP.met1-tRNA + 12 EF-Tu.GTP.phe1-tRNA + 6 EF-Tu.GTP.pro1-tRNA + 3 EF-Tu.GTP.pro2-tRNA + 9 EF-Tu.GTP.ser1-tRNA + 9 EF-Tu.GTP.ser2-tRNA + 6 EF-Tu.GTP.serV-tRNA + 3 EF-Tu.GTP.thr1-tRNA + 9 EF-Tu.GTP.thr2-tRNA + 3 EF-Tu.GTP.trpT-tRNA + 6 EF-Tu.GTP.tyr1-tRNA + 18 EF-Tu.GTP.val1-tRNA + 6 EF-Tu.GTP.val2-tRNA + 21 EF-Tu.GTP.val3-tRNA + 1710 mg2 + rib_ini_b2606_3 -> rib_70_elo1_b2606_3_cplx

3195. tl_elo_b2606_3_rib2
   339 H2O + rib_70_elo1_b2606_3_cplx -> 339 EF-G.GDP + 339 EF-Tu.GDP + 21 ala1_tRNA + 39 arg1_tRNA + 9 asn1_tRNA + 9 asp1_tRNA + 3 fmet_tRNA + 12 gln1_tRNA + 6 gln2_tRNA + 27 glu1_tRNA + 24 gly1_tRNA + 678 H+ + 6 hisR_tRNA + 21 ile1_tRNA + 12 leu1_tRNA + 6 leuU_tRNA + 33 lys1_tRNA + 3 met1_tRNA + 1710 mg2 + 12 phe1_tRNA + 678 Phosphate + 6 pro1_tRNA + 3 pro2_tRNA + rib_70_elo2_b2606_3_cplx + 9 ser1_tRNA + 9 ser2_tRNA + 6 serV_tRNA + 3 thr1_tRNA + 9 thr2_tRNA + 3 trpT_tRNA + 6 tyr1_tRNA + 18 val1_tRNA + 6 val2_tRNA + 21 val3_tRNA

3196. tl_elo_b2606_6_rib1
   684 EF-G.GTP + 42 EF-Tu.GTP.ala1-tRNA + 78 EF-Tu.GTP.arg1-tRNA + 24 EF-Tu.GTP.asn1-tRNA + 18 EF-Tu.GTP.asp1-tRNA + 24 EF-Tu.GTP.gln1-tRNA + 12 EF-Tu.GTP.gln2-tRNA + 54 EF-Tu.GTP.glu1-tRNA + 48 EF-Tu.GTP.gly1-tRNA + 12 EF-Tu.GTP.hisR-tRNA + 42 EF-Tu.GTP.ile1-tRNA + 24 EF-Tu.GTP.leu1-tRNA + 12 EF-Tu.GTP.leuU-tRNA + 66 EF-Tu.GTP.lys1-tRNA + 6 EF-Tu.GTP.met1-tRNA + 24 EF-Tu.GTP.phe1-tRNA + 12 EF-Tu.GTP.pro1-tRNA + 6 EF-Tu.GTP.pro2-tRNA + 18 EF-Tu.GTP.ser1-tRNA + 18 EF-Tu.GTP.ser2-tRNA + 12 EF-Tu.GTP.serV-tRNA + 6 EF-Tu.GTP.thr1-tRNA + 18 EF-Tu.GTP.thr2-tRNA + 6 EF-Tu.GTP.trpT-tRNA + 12 EF-Tu.GTP.tyr1-tRNA + 36 EF-Tu.GTP.val1-tRNA + 12 EF-Tu.GTP.val2-tRNA + 42 EF-Tu.GTP.val3-tRNA + 3420 mg2 + rib_ini_b2606_6 -> rib_70_elo1_b2606_6_cplx

3197. tl_elo_b2606_6_rib2
   678 H2O + rib_70_elo1_b2606_6_cplx -> 678 EF-G.GDP + 678 EF-Tu.GDP + 42 ala1_tRNA + 78 arg1_tRNA + 18 asn1_tRNA + 18 asp1_tRNA + 6 fmet_tRNA + 24 gln1_tRNA + 12 gln2_tRNA + 54 glu1_tRNA + 48 gly1_tRNA + 1356 H+ + 12 hisR_tRNA + 42 ile1_tRNA + 24 leu1_tRNA + 12 leuU_tRNA + 66 lys1_tRNA + 6 met1_tRNA + 3420 mg2 + 24 phe1_tRNA + 1356 Phosphate + 12 pro1_tRNA + 6 pro2_tRNA + rib_70_elo2_b2606_6_cplx + 18 ser1_tRNA + 18 ser2_tRNA + 12 serV_tRNA + 6 thr1_tRNA + 18 thr2_tRNA + 6 trpT_tRNA + 12 tyr1_tRNA + 36 val1_tRNA + 12 val2_tRNA + 42 val3_tRNA

3198. tl_elo_b2607_15_rib1
   3810 EF-G.GTP + 255 EF-Tu.GTP.ala1-tRNA + 60 EF-Tu.GTP.ala2-tRNA + 165 EF-Tu.GTP.arg1-tRNA + 30 EF-Tu.GTP.argU-tRNA + 15 EF-Tu.GTP.argW-tRNA + 75 EF-Tu.GTP.argX-tRNA + 60 EF-Tu.GTP.asn1-tRNA + 210 EF-Tu.GTP.asp1-tRNA + 30 EF-Tu.GTP.cysT-tRNA + 60 EF-Tu.GTP.gln1-tRNA + 105 EF-Tu.GTP.gln2-tRNA + 330 EF-Tu.GTP.glu1-tRNA + 225 EF-Tu.GTP.gly1-tRNA + 75 EF-Tu.GTP.glyT-tRNA + 60 EF-Tu.GTP.glyU-tRNA + 135 EF-Tu.GTP.hisR-tRNA + 180 EF-Tu.GTP.ile1-tRNA + 45 EF-Tu.GTP.ile2-tRNA + 225 EF-Tu.GTP.leu1-tRNA + 75 EF-Tu.GTP.leu2-tRNA + 60 EF-Tu.GTP.leuU-tRNA + 60 EF-Tu.GTP.leuZ-tRNA + 120 EF-Tu.GTP.lys1-tRNA + 105 EF-Tu.GTP.met1-tRNA + 90 EF-Tu.GTP.phe1-tRNA + 60 EF-Tu.GTP.pro1-tRNA + 75 EF-Tu.GTP.pro2-tRNA + 15 EF-Tu.GTP.proL-tRNA + 45 EF-Tu.GTP.proM-tRNA + 45 EF-Tu.GTP.ser1-tRNA + 45 EF-Tu.GTP.ser3-tRNA + 30 EF-Tu.GTP.serT-tRNA + 90 EF-Tu.GTP.serV-tRNA + 60 EF-Tu.GTP.thr1-tRNA + 30 EF-Tu.GTP.thr2-tRNA + 90 EF-Tu.GTP.thr3-tRNA + 75 EF-Tu.GTP.trpT-tRNA + 90 EF-Tu.GTP.tyr1-tRNA + 135 EF-Tu.GTP.val1-tRNA + 15 EF-Tu.GTP.val2-tRNA + 60 EF-Tu.GTP.val3-tRNA + 19050 mg2 + rib_ini_b2607_15 -> rib_70_elo1_b2607_15_cplx

3199. tl_elo_b2607_15_rib2
   3795 H2O + rib_70_elo1_b2607_15_cplx -> 3795 EF-G.GDP + 3795 EF-Tu.GDP + 240 ala1_tRNA + 60 ala2_tRNA + 165 arg1_tRNA + 30 argU_tRNA + 15 argW_tRNA + 75 argX_tRNA + 60 asn1_tRNA + 210 asp1_tRNA + 30 cysT_tRNA + 15 fmet_tRNA + 60 gln1_tRNA + 105 gln2_tRNA + 330 glu1_tRNA + 225 gly1_tRNA + 75 glyT_tRNA + 60 glyU_tRNA + 7590 H+ + 135 hisR_tRNA + 180 ile1_tRNA + 45 ile2_tRNA + 225 leu1_tRNA + 75 leu2_tRNA + 60 leuU_tRNA + 60 leuZ_tRNA + 120 lys1_tRNA + 105 met1_tRNA + 19050 mg2 + 90 phe1_tRNA + 7590 Phosphate + 60 pro1_tRNA + 75 pro2_tRNA + 15 proL_tRNA + 45 proM_tRNA + rib_70_elo2_b2607_15_cplx + 45 ser1_tRNA + 45 ser3_tRNA + 30 serT_tRNA + 90 serV_tRNA + 60 thr1_tRNA + 30 thr2_tRNA + 90 thr3_tRNA + 75 trpT_tRNA + 90 tyr1_tRNA + 135 val1_tRNA + 15 val2_tRNA + 60 val3_tRNA

3200. tl_elo_b2607_1_rib1
   254 EF-G.GTP + 17 EF-Tu.GTP.ala1-tRNA + 4 EF-Tu.GTP.ala2-tRNA + 11 EF-Tu.GTP.arg1-tRNA + 2 EF-Tu.GTP.argU-tRNA + EF-Tu.GTP.argW-tRNA + 5 EF-Tu.GTP.argX-tRNA + 4 EF-Tu.GTP.asn1-tRNA + 14 EF-Tu.GTP.asp1-tRNA + 2 EF-Tu.GTP.cysT-tRNA + 4 EF-Tu.GTP.gln1-tRNA + 7 EF-Tu.GTP.gln2-tRNA + 22 EF-Tu.GTP.glu1-tRNA + 15 EF-Tu.GTP.gly1-tRNA + 5 EF-Tu.GTP.glyT-tRNA + 4 EF-Tu.GTP.glyU-tRNA + 9 EF-Tu.GTP.hisR-tRNA + 12 EF-Tu.GTP.ile1-tRNA + 3 EF-Tu.GTP.ile2-tRNA + 15 EF-Tu.GTP.leu1-tRNA + 5 EF-Tu.GTP.leu2-tRNA + 4 EF-Tu.GTP.leuU-tRNA + 4 EF-Tu.GTP.leuZ-tRNA + 8 EF-Tu.GTP.lys1-tRNA + 7 EF-Tu.GTP.met1-tRNA + 6 EF-Tu.GTP.phe1-tRNA + 4 EF-Tu.GTP.pro1-tRNA + 5 EF-Tu.GTP.pro2-tRNA + EF-Tu.GTP.proL-tRNA + 3 EF-Tu.GTP.proM-tRNA + 3 EF-Tu.GTP.ser1-tRNA + 3 EF-Tu.GTP.ser3-tRNA + 2 EF-Tu.GTP.serT-tRNA + 6 EF-Tu.GTP.serV-tRNA + 4 EF-Tu.GTP.thr1-tRNA + 2 EF-Tu.GTP.thr2-tRNA + 6 EF-Tu.GTP.thr3-tRNA + 5 EF-Tu.GTP.trpT-tRNA + 6 EF-Tu.GTP.tyr1-tRNA + 9 EF-Tu.GTP.val1-tRNA + EF-Tu.GTP.val2-tRNA + 4 EF-Tu.GTP.val3-tRNA + 1270 mg2 + rib_ini_b2607_1 -> rib_70_elo1_b2607_1_cplx

3201. tl_elo_b2607_1_rib2
   253 H2O + rib_70_elo1_b2607_1_cplx -> 253 EF-G.GDP + 253 EF-Tu.GDP + 16 ala1_tRNA + 4 ala2_tRNA + 11 arg1_tRNA + 2 argU_tRNA + argW_tRNA + 5 argX_tRNA + 4 asn1_tRNA + 14 asp1_tRNA + 2 cysT_tRNA + fmet_tRNA + 4 gln1_tRNA + 7 gln2_tRNA + 22 glu1_tRNA + 15 gly1_tRNA + 5 glyT_tRNA + 4 glyU_tRNA + 506 H+ + 9 hisR_tRNA + 12 ile1_tRNA + 3 ile2_tRNA + 15 leu1_tRNA + 5 leu2_tRNA + 4 leuU_tRNA + 4 leuZ_tRNA + 8 lys1_tRNA + 7 met1_tRNA + 1270 mg2 + 6 phe1_tRNA + 506 Phosphate + 4 pro1_tRNA + 5 pro2_tRNA + proL_tRNA + 3 proM_tRNA + rib_70_elo2_b2607_1_cplx + 3 ser1_tRNA + 3 ser3_tRNA + 2 serT_tRNA + 6 serV_tRNA + 4 thr1_tRNA + 2 thr2_tRNA + 6 thr3_tRNA + 5 trpT_tRNA + 6 tyr1_tRNA + 9 val1_tRNA + val2_tRNA + 4 val3_tRNA

3202. tl_elo_b2607_7_rib1
   1778 EF-G.GTP + 119 EF-Tu.GTP.ala1-tRNA + 28 EF-Tu.GTP.ala2-tRNA + 77 EF-Tu.GTP.arg1-tRNA + 14 EF-Tu.GTP.argU-tRNA + 7 EF-Tu.GTP.argW-tRNA + 35 EF-Tu.GTP.argX-tRNA + 28 EF-Tu.GTP.asn1-tRNA + 98 EF-Tu.GTP.asp1-tRNA + 14 EF-Tu.GTP.cysT-tRNA + 28 EF-Tu.GTP.gln1-tRNA + 49 EF-Tu.GTP.gln2-tRNA + 154 EF-Tu.GTP.glu1-tRNA + 105 EF-Tu.GTP.gly1-tRNA + 35 EF-Tu.GTP.glyT-tRNA + 28 EF-Tu.GTP.glyU-tRNA + 63 EF-Tu.GTP.hisR-tRNA + 84 EF-Tu.GTP.ile1-tRNA + 21 EF-Tu.GTP.ile2-tRNA + 105 EF-Tu.GTP.leu1-tRNA + 35 EF-Tu.GTP.leu2-tRNA + 28 EF-Tu.GTP.leuU-tRNA + 28 EF-Tu.GTP.leuZ-tRNA + 56 EF-Tu.GTP.lys1-tRNA + 49 EF-Tu.GTP.met1-tRNA + 42 EF-Tu.GTP.phe1-tRNA + 28 EF-Tu.GTP.pro1-tRNA + 35 EF-Tu.GTP.pro2-tRNA + 7 EF-Tu.GTP.proL-tRNA + 21 EF-Tu.GTP.proM-tRNA + 21 EF-Tu.GTP.ser1-tRNA + 21 EF-Tu.GTP.ser3-tRNA + 14 EF-Tu.GTP.serT-tRNA + 42 EF-Tu.GTP.serV-tRNA + 28 EF-Tu.GTP.thr1-tRNA + 14 EF-Tu.GTP.thr2-tRNA + 42 EF-Tu.GTP.thr3-tRNA + 35 EF-Tu.GTP.trpT-tRNA + 42 EF-Tu.GTP.tyr1-tRNA + 63 EF-Tu.GTP.val1-tRNA + 7 EF-Tu.GTP.val2-tRNA + 28 EF-Tu.GTP.val3-tRNA + 8890 mg2 + rib_ini_b2607_7 -> rib_70_elo1_b2607_7_cplx

3203. tl_elo_b2607_7_rib2
   1771 H2O + rib_70_elo1_b2607_7_cplx -> 1771 EF-G.GDP + 1771 EF-Tu.GDP + 112 ala1_tRNA + 28 ala2_tRNA + 77 arg1_tRNA + 14 argU_tRNA + 7 argW_tRNA + 35 argX_tRNA + 28 asn1_tRNA + 98 asp1_tRNA + 14 cysT_tRNA + 7 fmet_tRNA + 28 gln1_tRNA + 49 gln2_tRNA + 154 glu1_tRNA + 105 gly1_tRNA + 35 glyT_tRNA + 28 glyU_tRNA + 3542 H+ + 63 hisR_tRNA + 84 ile1_tRNA + 21 ile2_tRNA + 105 leu1_tRNA + 35 leu2_tRNA + 28 leuU_tRNA + 28 leuZ_tRNA + 56 lys1_tRNA + 49 met1_tRNA + 8890 mg2 + 42 phe1_tRNA + 3542 Phosphate + 28 pro1_tRNA + 35 pro2_tRNA + 7 proL_tRNA + 21 proM_tRNA + rib_70_elo2_b2607_7_cplx + 21 ser1_tRNA + 21 ser3_tRNA + 14 serT_tRNA + 42 serV_tRNA + 28 thr1_tRNA + 14 thr2_tRNA + 42 thr3_tRNA + 35 trpT_tRNA + 42 tyr1_tRNA + 63 val1_tRNA + 7 val2_tRNA + 28 val3_tRNA

3204. tl_elo_b2608_10_rib1
   1810 EF-G.GTP + 70 EF-Tu.GTP.ala1-tRNA + 10 EF-Tu.GTP.ala2-tRNA + 40 EF-Tu.GTP.arg1-tRNA + 10 EF-Tu.GTP.argU-tRNA + 50 EF-Tu.GTP.asn1-tRNA + 180 EF-Tu.GTP.asp1-tRNA + 20 EF-Tu.GTP.cysT-tRNA + 100 EF-Tu.GTP.gln1-tRNA + 30 EF-Tu.GTP.gln2-tRNA + 100 EF-Tu.GTP.glu1-tRNA + 90 EF-Tu.GTP.gly1-tRNA + 20 EF-Tu.GTP.glyT-tRNA + 30 EF-Tu.GTP.glyU-tRNA + 20 EF-Tu.GTP.hisR-tRNA + 110 EF-Tu.GTP.ile1-tRNA + 70 EF-Tu.GTP.leu1-tRNA + 10 EF-Tu.GTP.leu2-tRNA + 80 EF-Tu.GTP.leuU-tRNA + 130 EF-Tu.GTP.lys1-tRNA + 50 EF-Tu.GTP.met1-tRNA + 60 EF-Tu.GTP.phe1-tRNA + 10 EF-Tu.GTP.pro1-tRNA + 30 EF-Tu.GTP.pro2-tRNA + 20 EF-Tu.GTP.proL-tRNA + 10 EF-Tu.GTP.ser1-tRNA + 30 EF-Tu.GTP.ser2-tRNA + 20 EF-Tu.GTP.ser3-tRNA + 20 EF-Tu.GTP.serT-tRNA + 30 EF-Tu.GTP.serV-tRNA + 40 EF-Tu.GTP.thr1-tRNA + 30 EF-Tu.GTP.thr2-tRNA + 10 EF-Tu.GTP.thr3-tRNA + 60 EF-Tu.GTP.trpT-tRNA + 50 EF-Tu.GTP.tyr1-tRNA + 60 EF-Tu.GTP.val1-tRNA + 60 EF-Tu.GTP.val2-tRNA + 50 EF-Tu.GTP.val3-tRNA + 9050 mg2 + rib_ini_b2608_10 -> rib_70_elo1_b2608_10_cplx

3205. tl_elo_b2608_10_rib2
   1800 H2O + rib_70_elo1_b2608_10_cplx -> 1800 EF-G.GDP + 1800 EF-Tu.GDP + 70 ala1_tRNA + 10 ala2_tRNA + 40 arg1_tRNA + 10 argU_tRNA + 50 asn1_tRNA + 180 asp1_tRNA + 20 cysT_tRNA + 10 fmet_tRNA + 100 gln1_tRNA + 30 gln2_tRNA + 100 glu1_tRNA + 90 gly1_tRNA + 20 glyT_tRNA + 30 glyU_tRNA + 3600 H+ + 20 hisR_tRNA + 110 ile1_tRNA + 70 leu1_tRNA + 10 leu2_tRNA + 80 leuU_tRNA + 130 lys1_tRNA + 50 met1_tRNA + 9050 mg2 + 50 phe1_tRNA + 3600 Phosphate + 10 pro1_tRNA + 30 pro2_tRNA + 20 proL_tRNA + rib_70_elo2_b2608_10_cplx + 10 ser1_tRNA + 30 ser2_tRNA + 20 ser3_tRNA + 20 serT_tRNA + 30 serV_tRNA + 40 thr1_tRNA + 30 thr2_tRNA + 10 thr3_tRNA + 60 trpT_tRNA + 50 tyr1_tRNA + 60 val1_tRNA + 60 val2_tRNA + 50 val3_tRNA

3206. tl_elo_b2608_1_rib1
   181 EF-G.GTP + 7 EF-Tu.GTP.ala1-tRNA + EF-Tu.GTP.ala2-tRNA + 4 EF-Tu.GTP.arg1-tRNA + EF-Tu.GTP.argU-tRNA + 5 EF-Tu.GTP.asn1-tRNA + 18 EF-Tu.GTP.asp1-tRNA + 2 EF-Tu.GTP.cysT-tRNA + 10 EF-Tu.GTP.gln1-tRNA + 3 EF-Tu.GTP.gln2-tRNA + 10 EF-Tu.GTP.glu1-tRNA + 9 EF-Tu.GTP.gly1-tRNA + 2 EF-Tu.GTP.glyT-tRNA + 3 EF-Tu.GTP.glyU-tRNA + 2 EF-Tu.GTP.hisR-tRNA + 11 EF-Tu.GTP.ile1-tRNA + 7 EF-Tu.GTP.leu1-tRNA + EF-Tu.GTP.leu2-tRNA + 8 EF-Tu.GTP.leuU-tRNA + 13 EF-Tu.GTP.lys1-tRNA + 5 EF-Tu.GTP.met1-tRNA + 6 EF-Tu.GTP.phe1-tRNA + EF-Tu.GTP.pro1-tRNA + 3 EF-Tu.GTP.pro2-tRNA + 2 EF-Tu.GTP.proL-tRNA + EF-Tu.GTP.ser1-tRNA + 3 EF-Tu.GTP.ser2-tRNA + 2 EF-Tu.GTP.ser3-tRNA + 2 EF-Tu.GTP.serT-tRNA + 3 EF-Tu.GTP.serV-tRNA + 4 EF-Tu.GTP.thr1-tRNA + 3 EF-Tu.GTP.thr2-tRNA + EF-Tu.GTP.thr3-tRNA + 6 EF-Tu.GTP.trpT-tRNA + 5 EF-Tu.GTP.tyr1-tRNA + 6 EF-Tu.GTP.val1-tRNA + 6 EF-Tu.GTP.val2-tRNA + 5 EF-Tu.GTP.val3-tRNA + 905 mg2 + rib_ini_b2608_1 -> rib_70_elo1_b2608_1_cplx

3207. tl_elo_b2608_1_rib2
   180 H2O + rib_70_elo1_b2608_1_cplx -> 180 EF-G.GDP + 180 EF-Tu.GDP + 7 ala1_tRNA + ala2_tRNA + 4 arg1_tRNA + argU_tRNA + 5 asn1_tRNA + 18 asp1_tRNA + 2 cysT_tRNA + fmet_tRNA + 10 gln1_tRNA + 3 gln2_tRNA + 10 glu1_tRNA + 9 gly1_tRNA + 2 glyT_tRNA + 3 glyU_tRNA + 360 H+ + 2 hisR_tRNA + 11 ile1_tRNA + 7 leu1_tRNA + leu2_tRNA + 8 leuU_tRNA + 13 lys1_tRNA + 5 met1_tRNA + 905 mg2 + 5 phe1_tRNA + 360 Phosphate + pro1_tRNA + 3 pro2_tRNA + 2 proL_tRNA + rib_70_elo2_b2608_1_cplx + ser1_tRNA + 3 ser2_tRNA + 2 ser3_tRNA + 2 serT_tRNA + 3 serV_tRNA + 4 thr1_tRNA + 3 thr2_tRNA + thr3_tRNA + 6 trpT_tRNA + 5 tyr1_tRNA + 6 val1_tRNA + 6 val2_tRNA + 5 val3_tRNA

3208. tl_elo_b2608_5_rib1
   905 EF-G.GTP + 35 EF-Tu.GTP.ala1-tRNA + 5 EF-Tu.GTP.ala2-tRNA + 20 EF-Tu.GTP.arg1-tRNA + 5 EF-Tu.GTP.argU-tRNA + 25 EF-Tu.GTP.asn1-tRNA + 90 EF-Tu.GTP.asp1-tRNA + 10 EF-Tu.GTP.cysT-tRNA + 50 EF-Tu.GTP.gln1-tRNA + 15 EF-Tu.GTP.gln2-tRNA + 50 EF-Tu.GTP.glu1-tRNA + 45 EF-Tu.GTP.gly1-tRNA + 10 EF-Tu.GTP.glyT-tRNA + 15 EF-Tu.GTP.glyU-tRNA + 10 EF-Tu.GTP.hisR-tRNA + 55 EF-Tu.GTP.ile1-tRNA + 35 EF-Tu.GTP.leu1-tRNA + 5 EF-Tu.GTP.leu2-tRNA + 40 EF-Tu.GTP.leuU-tRNA + 65 EF-Tu.GTP.lys1-tRNA + 25 EF-Tu.GTP.met1-tRNA + 30 EF-Tu.GTP.phe1-tRNA + 5 EF-Tu.GTP.pro1-tRNA + 15 EF-Tu.GTP.pro2-tRNA + 10 EF-Tu.GTP.proL-tRNA + 5 EF-Tu.GTP.ser1-tRNA + 15 EF-Tu.GTP.ser2-tRNA + 10 EF-Tu.GTP.ser3-tRNA + 10 EF-Tu.GTP.serT-tRNA + 15 EF-Tu.GTP.serV-tRNA + 20 EF-Tu.GTP.thr1-tRNA + 15 EF-Tu.GTP.thr2-tRNA + 5 EF-Tu.GTP.thr3-tRNA + 30 EF-Tu.GTP.trpT-tRNA + 25 EF-Tu.GTP.tyr1-tRNA + 30 EF-Tu.GTP.val1-tRNA + 30 EF-Tu.GTP.val2-tRNA + 25 EF-Tu.GTP.val3-tRNA + 4525 mg2 + rib_ini_b2608_5 -> rib_70_elo1_b2608_5_cplx

3209. tl_elo_b2608_5_rib2
   900 H2O + rib_70_elo1_b2608_5_cplx -> 900 EF-G.GDP + 900 EF-Tu.GDP + 35 ala1_tRNA + 5 ala2_tRNA + 20 arg1_tRNA + 5 argU_tRNA + 25 asn1_tRNA + 90 asp1_tRNA + 10 cysT_tRNA + 5 fmet_tRNA + 50 gln1_tRNA + 15 gln2_tRNA + 50 glu1_tRNA + 45 gly1_tRNA + 10 glyT_tRNA + 15 glyU_tRNA + 1800 H+ + 10 hisR_tRNA + 55 ile1_tRNA + 35 leu1_tRNA + 5 leu2_tRNA + 40 leuU_tRNA + 65 lys1_tRNA + 25 met1_tRNA + 4525 mg2 + 25 phe1_tRNA + 1800 Phosphate + 5 pro1_tRNA + 15 pro2_tRNA + 10 proL_tRNA + rib_70_elo2_b2608_5_cplx + 5 ser1_tRNA + 15 ser2_tRNA + 10 ser3_tRNA + 10 serT_tRNA + 15 serV_tRNA + 20 thr1_tRNA + 15 thr2_tRNA + 5 thr3_tRNA + 30 trpT_tRNA + 25 tyr1_tRNA + 30 val1_tRNA + 30 val2_tRNA + 25 val3_tRNA

3210. tl_elo_b2609_1_rib1
   81 EF-G.GTP + 11 EF-Tu.GTP.ala1-tRNA + 10 EF-Tu.GTP.arg1-tRNA + 4 EF-Tu.GTP.asn1-tRNA + 4 EF-Tu.GTP.asp1-tRNA + 2 EF-Tu.GTP.gln1-tRNA + 5 EF-Tu.GTP.glu1-tRNA + 6 EF-Tu.GTP.gly1-tRNA + 2 EF-Tu.GTP.hisR-tRNA + 6 EF-Tu.GTP.ile1-tRNA + 3 EF-Tu.GTP.leu1-tRNA + EF-Tu.GTP.leuZ-tRNA + 5 EF-Tu.GTP.lys1-tRNA + 4 EF-Tu.GTP.phe1-tRNA + EF-Tu.GTP.pro1-tRNA + EF-Tu.GTP.proM-tRNA + EF-Tu.GTP.ser2-tRNA + 2 EF-Tu.GTP.serV-tRNA + 3 EF-Tu.GTP.thr2-tRNA + EF-Tu.GTP.trpT-tRNA + EF-Tu.GTP.tyr1-tRNA + 2 EF-Tu.GTP.val1-tRNA + EF-Tu.GTP.val2-tRNA + 5 EF-Tu.GTP.val3-tRNA + 405 mg2 + rib_ini_b2609_1 -> rib_70_elo1_b2609_1_cplx

3211. tl_elo_b2609_1_rib2
   80 H2O + rib_70_elo1_b2609_1_cplx -> 80 EF-G.GDP + 80 EF-Tu.GDP + 10 ala1_tRNA + 10 arg1_tRNA + 4 asn1_tRNA + 4 asp1_tRNA + fmet_tRNA + 2 gln1_tRNA + 5 glu1_tRNA + 6 gly1_tRNA + 160 H+ + 2 hisR_tRNA + 6 ile1_tRNA + 3 leu1_tRNA + leuZ_tRNA + 5 lys1_tRNA + 405 mg2 + 4 phe1_tRNA + 160 Phosphate + pro1_tRNA + proM_tRNA + rib_70_elo2_b2609_1_cplx + ser2_tRNA + 2 serV_tRNA + 3 thr2_tRNA + trpT_tRNA + tyr1_tRNA + 2 val1_tRNA + val2_tRNA + 5 val3_tRNA

3212. tl_elo_b2609_2_rib1
   162 EF-G.GTP + 22 EF-Tu.GTP.ala1-tRNA + 20 EF-Tu.GTP.arg1-tRNA + 8 EF-Tu.GTP.asn1-tRNA + 8 EF-Tu.GTP.asp1-tRNA + 4 EF-Tu.GTP.gln1-tRNA + 10 EF-Tu.GTP.glu1-tRNA + 12 EF-Tu.GTP.gly1-tRNA + 4 EF-Tu.GTP.hisR-tRNA + 12 EF-Tu.GTP.ile1-tRNA + 6 EF-Tu.GTP.leu1-tRNA + 2 EF-Tu.GTP.leuZ-tRNA + 10 EF-Tu.GTP.lys1-tRNA + 8 EF-Tu.GTP.phe1-tRNA + 2 EF-Tu.GTP.pro1-tRNA + 2 EF-Tu.GTP.proM-tRNA + 2 EF-Tu.GTP.ser2-tRNA + 4 EF-Tu.GTP.serV-tRNA + 6 EF-Tu.GTP.thr2-tRNA + 2 EF-Tu.GTP.trpT-tRNA + 2 EF-Tu.GTP.tyr1-tRNA + 4 EF-Tu.GTP.val1-tRNA + 2 EF-Tu.GTP.val2-tRNA + 10 EF-Tu.GTP.val3-tRNA + 810 mg2 + rib_ini_b2609_2 -> rib_70_elo1_b2609_2_cplx

3213. tl_elo_b2609_2_rib2
   160 H2O + rib_70_elo1_b2609_2_cplx -> 160 EF-G.GDP + 160 EF-Tu.GDP + 20 ala1_tRNA + 20 arg1_tRNA + 8 asn1_tRNA + 8 asp1_tRNA + 2 fmet_tRNA + 4 gln1_tRNA + 10 glu1_tRNA + 12 gly1_tRNA + 320 H+ + 4 hisR_tRNA + 12 ile1_tRNA + 6 leu1_tRNA + 2 leuZ_tRNA + 10 lys1_tRNA + 810 mg2 + 8 phe1_tRNA + 320 Phosphate + 2 pro1_tRNA + 2 proM_tRNA + rib_70_elo2_b2609_2_cplx + 2 ser2_tRNA + 4 serV_tRNA + 6 thr2_tRNA + 2 trpT_tRNA + 2 tyr1_tRNA + 4 val1_tRNA + 2 val2_tRNA + 10 val3_tRNA

3214. tl_elo_b2609_4_rib1
   324 EF-G.GTP + 44 EF-Tu.GTP.ala1-tRNA + 40 EF-Tu.GTP.arg1-tRNA + 16 EF-Tu.GTP.asn1-tRNA + 16 EF-Tu.GTP.asp1-tRNA + 8 EF-Tu.GTP.gln1-tRNA + 20 EF-Tu.GTP.glu1-tRNA + 24 EF-Tu.GTP.gly1-tRNA + 8 EF-Tu.GTP.hisR-tRNA + 24 EF-Tu.GTP.ile1-tRNA + 12 EF-Tu.GTP.leu1-tRNA + 4 EF-Tu.GTP.leuZ-tRNA + 20 EF-Tu.GTP.lys1-tRNA + 16 EF-Tu.GTP.phe1-tRNA + 4 EF-Tu.GTP.pro1-tRNA + 4 EF-Tu.GTP.proM-tRNA + 4 EF-Tu.GTP.ser2-tRNA + 8 EF-Tu.GTP.serV-tRNA + 12 EF-Tu.GTP.thr2-tRNA + 4 EF-Tu.GTP.trpT-tRNA + 4 EF-Tu.GTP.tyr1-tRNA + 8 EF-Tu.GTP.val1-tRNA + 4 EF-Tu.GTP.val2-tRNA + 20 EF-Tu.GTP.val3-tRNA + 1620 mg2 + rib_ini_b2609_4 -> rib_70_elo1_b2609_4_cplx

3215. tl_elo_b2609_4_rib2
   320 H2O + rib_70_elo1_b2609_4_cplx -> 320 EF-G.GDP + 320 EF-Tu.GDP + 40 ala1_tRNA + 40 arg1_tRNA + 16 asn1_tRNA + 16 asp1_tRNA + 4 fmet_tRNA + 8 gln1_tRNA + 20 glu1_tRNA + 24 gly1_tRNA + 640 H+ + 8 hisR_tRNA + 24 ile1_tRNA + 12 leu1_tRNA + 4 leuZ_tRNA + 20 lys1_tRNA + 1620 mg2 + 16 phe1_tRNA + 640 Phosphate + 4 pro1_tRNA + 4 proM_tRNA + rib_70_elo2_b2609_4_cplx + 4 ser2_tRNA + 8 serV_tRNA + 12 thr2_tRNA + 4 trpT_tRNA + 4 tyr1_tRNA + 8 val1_tRNA + 4 val2_tRNA + 20 val3_tRNA

3216. tl_elo_b2614_11_rib1
   2156 EF-G.GTP + 198 EF-Tu.GTP.ala1-tRNA + 66 EF-Tu.GTP.ala2-tRNA + 121 EF-Tu.GTP.arg1-tRNA + 88 EF-Tu.GTP.asn1-tRNA + 143 EF-Tu.GTP.asp1-tRNA + 77 EF-Tu.GTP.gln1-tRNA + 11 EF-Tu.GTP.gln2-tRNA + 286 EF-Tu.GTP.glu1-tRNA + 77 EF-Tu.GTP.gly1-tRNA + 11 EF-Tu.GTP.glyU-tRNA + 33 EF-Tu.GTP.hisR-tRNA + 132 EF-Tu.GTP.ile1-tRNA + 143 EF-Tu.GTP.leu1-tRNA + 22 EF-Tu.GTP.leu2-tRNA + 11 EF-Tu.GTP.leuU-tRNA + 143 EF-Tu.GTP.lys1-tRNA + 88 EF-Tu.GTP.met1-tRNA + 33 EF-Tu.GTP.phe1-tRNA + 55 EF-Tu.GTP.pro1-tRNA + 11 EF-Tu.GTP.pro2-tRNA + 33 EF-Tu.GTP.proM-tRNA + 33 EF-Tu.GTP.ser2-tRNA + 11 EF-Tu.GTP.ser3-tRNA + 33 EF-Tu.GTP.serV-tRNA + 11 EF-Tu.GTP.thr1-tRNA + 33 EF-Tu.GTP.thr2-tRNA + 44 EF-Tu.GTP.thr3-tRNA + 11 EF-Tu.GTP.tyr1-tRNA + 110 EF-Tu.GTP.val1-tRNA + 11 EF-Tu.GTP.val2-tRNA + 77 EF-Tu.GTP.val3-tRNA + 10780 mg2 + rib_ini_b2614_11 -> rib_70_elo1_b2614_11_cplx

3217. tl_elo_b2614_11_rib2
   2145 H2O + rib_70_elo1_b2614_11_cplx -> 2145 EF-G.GDP + 2145 EF-Tu.GDP + 187 ala1_tRNA + 66 ala2_tRNA + 121 arg1_tRNA + 88 asn1_tRNA + 143 asp1_tRNA + 11 fmet_tRNA + 77 gln1_tRNA + 11 gln2_tRNA + 286 glu1_tRNA + 77 gly1_tRNA + 11 glyU_tRNA + 4290 H+ + 33 hisR_tRNA + 132 ile1_tRNA + 143 leu1_tRNA + 22 leu2_tRNA + 11 leuU_tRNA + 143 lys1_tRNA + 88 met1_tRNA + 10780 mg2 + 33 phe1_tRNA + 4290 Phosphate + 55 pro1_tRNA + 11 pro2_tRNA + 33 proM_tRNA + rib_70_elo2_b2614_11_cplx + 33 ser2_tRNA + 11 ser3_tRNA + 33 serV_tRNA + 11 thr1_tRNA + 33 thr2_tRNA + 44 thr3_tRNA + 11 tyr1_tRNA + 110 val1_tRNA + 11 val2_tRNA + 77 val3_tRNA

3218. tl_elo_b2614_1_rib1
   196 EF-G.GTP + 18 EF-Tu.GTP.ala1-tRNA + 6 EF-Tu.GTP.ala2-tRNA + 11 EF-Tu.GTP.arg1-tRNA + 8 EF-Tu.GTP.asn1-tRNA + 13 EF-Tu.GTP.asp1-tRNA + 7 EF-Tu.GTP.gln1-tRNA + EF-Tu.GTP.gln2-tRNA + 26 EF-Tu.GTP.glu1-tRNA + 7 EF-Tu.GTP.gly1-tRNA + EF-Tu.GTP.glyU-tRNA + 3 EF-Tu.GTP.hisR-tRNA + 12 EF-Tu.GTP.ile1-tRNA + 13 EF-Tu.GTP.leu1-tRNA + 2 EF-Tu.GTP.leu2-tRNA + EF-Tu.GTP.leuU-tRNA + 13 EF-Tu.GTP.lys1-tRNA + 8 EF-Tu.GTP.met1-tRNA + 3 EF-Tu.GTP.phe1-tRNA + 5 EF-Tu.GTP.pro1-tRNA + EF-Tu.GTP.pro2-tRNA + 3 EF-Tu.GTP.proM-tRNA + 3 EF-Tu.GTP.ser2-tRNA + EF-Tu.GTP.ser3-tRNA + 3 EF-Tu.GTP.serV-tRNA + EF-Tu.GTP.thr1-tRNA + 3 EF-Tu.GTP.thr2-tRNA + 4 EF-Tu.GTP.thr3-tRNA + EF-Tu.GTP.tyr1-tRNA + 10 EF-Tu.GTP.val1-tRNA + EF-Tu.GTP.val2-tRNA + 7 EF-Tu.GTP.val3-tRNA + 980 mg2 + rib_ini_b2614_1 -> rib_70_elo1_b2614_1_cplx

3219. tl_elo_b2614_1_rib2
   195 H2O + rib_70_elo1_b2614_1_cplx -> 195 EF-G.GDP + 195 EF-Tu.GDP + 17 ala1_tRNA + 6 ala2_tRNA + 11 arg1_tRNA + 8 asn1_tRNA + 13 asp1_tRNA + fmet_tRNA + 7 gln1_tRNA + gln2_tRNA + 26 glu1_tRNA + 7 gly1_tRNA + glyU_tRNA + 390 H+ + 3 hisR_tRNA + 12 ile1_tRNA + 13 leu1_tRNA + 2 leu2_tRNA + leuU_tRNA + 13 lys1_tRNA + 8 met1_tRNA + 980 mg2 + 3 phe1_tRNA + 390 Phosphate + 5 pro1_tRNA + pro2_tRNA + 3 proM_tRNA + rib_70_elo2_b2614_1_cplx + 3 ser2_tRNA + ser3_tRNA + 3 serV_tRNA + thr1_tRNA + 3 thr2_tRNA + 4 thr3_tRNA + tyr1_tRNA + 10 val1_tRNA + val2_tRNA + 7 val3_tRNA

3220. tl_elo_b2614_5_rib1
   980 EF-G.GTP + 90 EF-Tu.GTP.ala1-tRNA + 30 EF-Tu.GTP.ala2-tRNA + 55 EF-Tu.GTP.arg1-tRNA + 40 EF-Tu.GTP.asn1-tRNA + 65 EF-Tu.GTP.asp1-tRNA + 35 EF-Tu.GTP.gln1-tRNA + 5 EF-Tu.GTP.gln2-tRNA + 130 EF-Tu.GTP.glu1-tRNA + 35 EF-Tu.GTP.gly1-tRNA + 5 EF-Tu.GTP.glyU-tRNA + 15 EF-Tu.GTP.hisR-tRNA + 60 EF-Tu.GTP.ile1-tRNA + 65 EF-Tu.GTP.leu1-tRNA + 10 EF-Tu.GTP.leu2-tRNA + 5 EF-Tu.GTP.leuU-tRNA + 65 EF-Tu.GTP.lys1-tRNA + 40 EF-Tu.GTP.met1-tRNA + 15 EF-Tu.GTP.phe1-tRNA + 25 EF-Tu.GTP.pro1-tRNA + 5 EF-Tu.GTP.pro2-tRNA + 15 EF-Tu.GTP.proM-tRNA + 15 EF-Tu.GTP.ser2-tRNA + 5 EF-Tu.GTP.ser3-tRNA + 15 EF-Tu.GTP.serV-tRNA + 5 EF-Tu.GTP.thr1-tRNA + 15 EF-Tu.GTP.thr2-tRNA + 20 EF-Tu.GTP.thr3-tRNA + 5 EF-Tu.GTP.tyr1-tRNA + 50 EF-Tu.GTP.val1-tRNA + 5 EF-Tu.GTP.val2-tRNA + 35 EF-Tu.GTP.val3-tRNA + 4900 mg2 + rib_ini_b2614_5 -> rib_70_elo1_b2614_5_cplx

3221. tl_elo_b2614_5_rib2
   975 H2O + rib_70_elo1_b2614_5_cplx -> 975 EF-G.GDP + 975 EF-Tu.GDP + 85 ala1_tRNA + 30 ala2_tRNA + 55 arg1_tRNA + 40 asn1_tRNA + 65 asp1_tRNA + 5 fmet_tRNA + 35 gln1_tRNA + 5 gln2_tRNA + 130 glu1_tRNA + 35 gly1_tRNA + 5 glyU_tRNA + 1950 H+ + 15 hisR_tRNA + 60 ile1_tRNA + 65 leu1_tRNA + 10 leu2_tRNA + 5 leuU_tRNA + 65 lys1_tRNA + 40 met1_tRNA + 4900 mg2 + 15 phe1_tRNA + 1950 Phosphate + 25 pro1_tRNA + 5 pro2_tRNA + 15 proM_tRNA + rib_70_elo2_b2614_5_cplx + 15 ser2_tRNA + 5 ser3_tRNA + 15 serV_tRNA + 5 thr1_tRNA + 15 thr2_tRNA + 20 thr3_tRNA + 5 tyr1_tRNA + 50 val1_tRNA + 5 val2_tRNA + 35 val3_tRNA

3222. tl_elo_b2697_1_rib1
   875 EF-G.GTP + 75 EF-Tu.GTP.ala1-tRNA + 16 EF-Tu.GTP.ala2-tRNA + 55 EF-Tu.GTP.arg1-tRNA + 33 EF-Tu.GTP.asn1-tRNA + 61 EF-Tu.GTP.asp1-tRNA + 6 EF-Tu.GTP.cysT-tRNA + 28 EF-Tu.GTP.gln1-tRNA + 7 EF-Tu.GTP.gln2-tRNA + 64 EF-Tu.GTP.glu1-tRNA + 70 EF-Tu.GTP.gly1-tRNA + 4 EF-Tu.GTP.glyT-tRNA + 6 EF-Tu.GTP.glyU-tRNA + 22 EF-Tu.GTP.hisR-tRNA + 41 EF-Tu.GTP.ile1-tRNA + 53 EF-Tu.GTP.leu1-tRNA + 8 EF-Tu.GTP.leu2-tRNA + 10 EF-Tu.GTP.leuU-tRNA + 5 EF-Tu.GTP.leuZ-tRNA + 47 EF-Tu.GTP.lys1-tRNA + 20 EF-Tu.GTP.met1-tRNA + 36 EF-Tu.GTP.phe1-tRNA + 14 EF-Tu.GTP.pro1-tRNA + 3 EF-Tu.GTP.pro2-tRNA + EF-Tu.GTP.proL-tRNA + 4 EF-Tu.GTP.proM-tRNA + 8 EF-Tu.GTP.ser1-tRNA + 12 EF-Tu.GTP.ser2-tRNA + 4 EF-Tu.GTP.ser3-tRNA + 3 EF-Tu.GTP.serT-tRNA + 23 EF-Tu.GTP.serV-tRNA + 17 EF-Tu.GTP.thr1-tRNA + 12 EF-Tu.GTP.thr2-tRNA + 10 EF-Tu.GTP.thr3-tRNA + 3 EF-Tu.GTP.thrU-tRNA + 8 EF-Tu.GTP.trpT-tRNA + 18 EF-Tu.GTP.tyr1-tRNA + 33 EF-Tu.GTP.val1-tRNA + 11 EF-Tu.GTP.val2-tRNA + 24 EF-Tu.GTP.val3-tRNA + 4375 mg2 + rib_ini_b2697_1 -> rib_70_elo1_b2697_1_cplx

3223. tl_elo_b2697_1_rib2
   874 H2O + rib_70_elo1_b2697_1_cplx -> 874 EF-G.GDP + 874 EF-Tu.GDP + 75 ala1_tRNA + 16 ala2_tRNA + 55 arg1_tRNA + 33 asn1_tRNA + 61 asp1_tRNA + 6 cysT_tRNA + fmet_tRNA + 28 gln1_tRNA + 6 gln2_tRNA + 64 glu1_tRNA + 70 gly1_tRNA + 4 glyT_tRNA + 6 glyU_tRNA + 1748 H+ + 22 hisR_tRNA + 41 ile1_tRNA + 53 leu1_tRNA + 8 leu2_tRNA + 10 leuU_tRNA + 5 leuZ_tRNA + 47 lys1_tRNA + 20 met1_tRNA + 4375 mg2 + 36 phe1_tRNA + 1748 Phosphate + 14 pro1_tRNA + 3 pro2_tRNA + proL_tRNA + 4 proM_tRNA + rib_70_elo2_b2697_1_cplx + 8 ser1_tRNA + 12 ser2_tRNA + 4 ser3_tRNA + 3 serT_tRNA + 23 serV_tRNA + 17 thr1_tRNA + 12 thr2_tRNA + 10 thr3_tRNA + 3 thrU_tRNA + 8 trpT_tRNA + 18 tyr1_tRNA + 33 val1_tRNA + 11 val2_tRNA + 24 val3_tRNA

3224. tl_elo_b2697_25_rib1
   21875 EF-G.GTP + 1875 EF-Tu.GTP.ala1-tRNA + 400 EF-Tu.GTP.ala2-tRNA + 1375 EF-Tu.GTP.arg1-tRNA + 825 EF-Tu.GTP.asn1-tRNA + 1525 EF-Tu.GTP.asp1-tRNA + 150 EF-Tu.GTP.cysT-tRNA + 700 EF-Tu.GTP.gln1-tRNA + 175 EF-Tu.GTP.gln2-tRNA + 1600 EF-Tu.GTP.glu1-tRNA + 1750 EF-Tu.GTP.gly1-tRNA + 100 EF-Tu.GTP.glyT-tRNA + 150 EF-Tu.GTP.glyU-tRNA + 550 EF-Tu.GTP.hisR-tRNA + 1025 EF-Tu.GTP.ile1-tRNA + 1325 EF-Tu.GTP.leu1-tRNA + 200 EF-Tu.GTP.leu2-tRNA + 250 EF-Tu.GTP.leuU-tRNA + 125 EF-Tu.GTP.leuZ-tRNA + 1175 EF-Tu.GTP.lys1-tRNA + 500 EF-Tu.GTP.met1-tRNA + 900 EF-Tu.GTP.phe1-tRNA + 350 EF-Tu.GTP.pro1-tRNA + 75 EF-Tu.GTP.pro2-tRNA + 25 EF-Tu.GTP.proL-tRNA + 100 EF-Tu.GTP.proM-tRNA + 200 EF-Tu.GTP.ser1-tRNA + 300 EF-Tu.GTP.ser2-tRNA + 100 EF-Tu.GTP.ser3-tRNA + 75 EF-Tu.GTP.serT-tRNA + 575 EF-Tu.GTP.serV-tRNA + 425 EF-Tu.GTP.thr1-tRNA + 300 EF-Tu.GTP.thr2-tRNA + 250 EF-Tu.GTP.thr3-tRNA + 75 EF-Tu.GTP.thrU-tRNA + 200 EF-Tu.GTP.trpT-tRNA + 450 EF-Tu.GTP.tyr1-tRNA + 825 EF-Tu.GTP.val1-tRNA + 275 EF-Tu.GTP.val2-tRNA + 600 EF-Tu.GTP.val3-tRNA + 109375 mg2 + rib_ini_b2697_25 -> rib_70_elo1_b2697_25_cplx

3225. tl_elo_b2697_25_rib2
   21850 H2O + rib_70_elo1_b2697_25_cplx -> 21850 EF-G.GDP + 21850 EF-Tu.GDP + 1875 ala1_tRNA + 400 ala2_tRNA + 1375 arg1_tRNA + 825 asn1_tRNA + 1525 asp1_tRNA + 150 cysT_tRNA + 25 fmet_tRNA + 700 gln1_tRNA + 150 gln2_tRNA + 1600 glu1_tRNA + 1750 gly1_tRNA + 100 glyT_tRNA + 150 glyU_tRNA + 43700 H+ + 550 hisR_tRNA + 1025 ile1_tRNA + 1325 leu1_tRNA + 200 leu2_tRNA + 250 leuU_tRNA + 125 leuZ_tRNA + 1175 lys1_tRNA + 500 met1_tRNA + 109375 mg2 + 900 phe1_tRNA + 43700 Phosphate + 350 pro1_tRNA + 75 pro2_tRNA + 25 proL_tRNA + 100 proM_tRNA + rib_70_elo2_b2697_25_cplx + 200 ser1_tRNA + 300 ser2_tRNA + 100 ser3_tRNA + 75 serT_tRNA + 575 serV_tRNA + 425 thr1_tRNA + 300 thr2_tRNA + 250 thr3_tRNA + 75 thrU_tRNA + 200 trpT_tRNA + 450 tyr1_tRNA + 825 val1_tRNA + 275 val2_tRNA + 600 val3_tRNA

3226. tl_elo_b2697_51_rib1
   44625 EF-G.GTP + 3825 EF-Tu.GTP.ala1-tRNA + 816 EF-Tu.GTP.ala2-tRNA + 2805 EF-Tu.GTP.arg1-tRNA + 1683 EF-Tu.GTP.asn1-tRNA + 3111 EF-Tu.GTP.asp1-tRNA + 306 EF-Tu.GTP.cysT-tRNA + 1428 EF-Tu.GTP.gln1-tRNA + 357 EF-Tu.GTP.gln2-tRNA + 3264 EF-Tu.GTP.glu1-tRNA + 3570 EF-Tu.GTP.gly1-tRNA + 204 EF-Tu.GTP.glyT-tRNA + 306 EF-Tu.GTP.glyU-tRNA + 1122 EF-Tu.GTP.hisR-tRNA + 2091 EF-Tu.GTP.ile1-tRNA + 2703 EF-Tu.GTP.leu1-tRNA + 408 EF-Tu.GTP.leu2-tRNA + 510 EF-Tu.GTP.leuU-tRNA + 255 EF-Tu.GTP.leuZ-tRNA + 2397 EF-Tu.GTP.lys1-tRNA + 1020 EF-Tu.GTP.met1-tRNA + 1836 EF-Tu.GTP.phe1-tRNA + 714 EF-Tu.GTP.pro1-tRNA + 153 EF-Tu.GTP.pro2-tRNA + 51 EF-Tu.GTP.proL-tRNA + 204 EF-Tu.GTP.proM-tRNA + 408 EF-Tu.GTP.ser1-tRNA + 612 EF-Tu.GTP.ser2-tRNA + 204 EF-Tu.GTP.ser3-tRNA + 153 EF-Tu.GTP.serT-tRNA + 1173 EF-Tu.GTP.serV-tRNA + 867 EF-Tu.GTP.thr1-tRNA + 612 EF-Tu.GTP.thr2-tRNA + 510 EF-Tu.GTP.thr3-tRNA + 153 EF-Tu.GTP.thrU-tRNA + 408 EF-Tu.GTP.trpT-tRNA + 918 EF-Tu.GTP.tyr1-tRNA + 1683 EF-Tu.GTP.val1-tRNA + 561 EF-Tu.GTP.val2-tRNA + 1224 EF-Tu.GTP.val3-tRNA + 223125 mg2 + rib_ini_b2697_51 -> rib_70_elo1_b2697_51_cplx

3227. tl_elo_b2697_51_rib2
   44574 H2O + rib_70_elo1_b2697_51_cplx -> 44574 EF-G.GDP + 44574 EF-Tu.GDP + 3825 ala1_tRNA + 816 ala2_tRNA + 2805 arg1_tRNA + 1683 asn1_tRNA + 3111 asp1_tRNA + 306 cysT_tRNA + 51 fmet_tRNA + 1428 gln1_tRNA + 306 gln2_tRNA + 3264 glu1_tRNA + 3570 gly1_tRNA + 204 glyT_tRNA + 306 glyU_tRNA + 89148 H+ + 1122 hisR_tRNA + 2091 ile1_tRNA + 2703 leu1_tRNA + 408 leu2_tRNA + 510 leuU_tRNA + 255 leuZ_tRNA + 2397 lys1_tRNA + 1020 met1_tRNA + 223125 mg2 + 1836 phe1_tRNA + 89148 Phosphate + 714 pro1_tRNA + 153 pro2_tRNA + 51 proL_tRNA + 204 proM_tRNA + rib_70_elo2_b2697_51_cplx + 408 ser1_tRNA + 612 ser2_tRNA + 204 ser3_tRNA + 153 serT_tRNA + 1173 serV_tRNA + 867 thr1_tRNA + 612 thr2_tRNA + 510 thr3_tRNA + 153 thrU_tRNA + 408 trpT_tRNA + 918 tyr1_tRNA + 1683 val1_tRNA + 561 val2_tRNA + 1224 val3_tRNA

3228. tl_elo_b2741_19_rib1
   6251 EF-G.GTP + 304 EF-Tu.GTP.ala1-tRNA + 152 EF-Tu.GTP.ala2-tRNA + 608 EF-Tu.GTP.arg1-tRNA + 38 EF-Tu.GTP.argX-tRNA + 247 EF-Tu.GTP.asn1-tRNA + 437 EF-Tu.GTP.asp1-tRNA + 209 EF-Tu.GTP.gln1-tRNA + 76 EF-Tu.GTP.gln2-tRNA + 779 EF-Tu.GTP.glu1-tRNA + 247 EF-Tu.GTP.gly1-tRNA + 57 EF-Tu.GTP.glyT-tRNA + 57 EF-Tu.GTP.glyU-tRNA + 76 EF-Tu.GTP.hisR-tRNA + 361 EF-Tu.GTP.ile1-tRNA + 475 EF-Tu.GTP.leu1-tRNA + 171 EF-Tu.GTP.leu2-tRNA + 114 EF-Tu.GTP.leuU-tRNA + 76 EF-Tu.GTP.leuZ-tRNA + 228 EF-Tu.GTP.lys1-tRNA + 76 EF-Tu.GTP.met1-tRNA + 171 EF-Tu.GTP.phe1-tRNA + 76 EF-Tu.GTP.pro1-tRNA + 19 EF-Tu.GTP.proL-tRNA + 57 EF-Tu.GTP.proM-tRNA + 38 EF-Tu.GTP.ser1-tRNA + 19 EF-Tu.GTP.ser2-tRNA + 38 EF-Tu.GTP.ser3-tRNA + 38 EF-Tu.GTP.serT-tRNA + 114 EF-Tu.GTP.serV-tRNA + 133 EF-Tu.GTP.thr1-tRNA + 38 EF-Tu.GTP.thr2-tRNA + 95 EF-Tu.GTP.thr3-tRNA + 57 EF-Tu.GTP.thrU-tRNA + 57 EF-Tu.GTP.trpT-tRNA + 133 EF-Tu.GTP.tyr1-tRNA + 171 EF-Tu.GTP.val1-tRNA + 57 EF-Tu.GTP.val2-tRNA + 152 EF-Tu.GTP.val3-tRNA + 31255 mg2 + rib_ini_b2741_19 -> rib_70_elo1_b2741_19_cplx

3229. tl_elo_b2741_19_rib2
   6232 H2O + rib_70_elo1_b2741_19_cplx -> 6232 EF-G.GDP + 6232 EF-Tu.GDP + 304 ala1_tRNA + 152 ala2_tRNA + 608 arg1_tRNA + 38 argX_tRNA + 247 asn1_tRNA + 437 asp1_tRNA + 19 fmet_tRNA + 209 gln1_tRNA + 76 gln2_tRNA + 760 glu1_tRNA + 247 gly1_tRNA + 57 glyT_tRNA + 57 glyU_tRNA + 12464 H+ + 76 hisR_tRNA + 361 ile1_tRNA + 475 leu1_tRNA + 171 leu2_tRNA + 114 leuU_tRNA + 76 leuZ_tRNA + 228 lys1_tRNA + 76 met1_tRNA + 31255 mg2 + 171 phe1_tRNA + 12464 Phosphate + 76 pro1_tRNA + 19 proL_tRNA + 57 proM_tRNA + rib_70_elo2_b2741_19_cplx + 38 ser1_tRNA + 19 ser2_tRNA + 38 ser3_tRNA + 38 serT_tRNA + 114 serV_tRNA + 133 thr1_tRNA + 38 thr2_tRNA + 95 thr3_tRNA + 57 thrU_tRNA + 57 trpT_tRNA + 133 tyr1_tRNA + 171 val1_tRNA + 57 val2_tRNA + 152 val3_tRNA

3230. tl_elo_b2741_1_rib1
   329 EF-G.GTP + 16 EF-Tu.GTP.ala1-tRNA + 8 EF-Tu.GTP.ala2-tRNA + 32 EF-Tu.GTP.arg1-tRNA + 2 EF-Tu.GTP.argX-tRNA + 13 EF-Tu.GTP.asn1-tRNA + 23 EF-Tu.GTP.asp1-tRNA + 11 EF-Tu.GTP.gln1-tRNA + 4 EF-Tu.GTP.gln2-tRNA + 41 EF-Tu.GTP.glu1-tRNA + 13 EF-Tu.GTP.gly1-tRNA + 3 EF-Tu.GTP.glyT-tRNA + 3 EF-Tu.GTP.glyU-tRNA + 4 EF-Tu.GTP.hisR-tRNA + 19 EF-Tu.GTP.ile1-tRNA + 25 EF-Tu.GTP.leu1-tRNA + 9 EF-Tu.GTP.leu2-tRNA + 6 EF-Tu.GTP.leuU-tRNA + 4 EF-Tu.GTP.leuZ-tRNA + 12 EF-Tu.GTP.lys1-tRNA + 4 EF-Tu.GTP.met1-tRNA + 9 EF-Tu.GTP.phe1-tRNA + 4 EF-Tu.GTP.pro1-tRNA + EF-Tu.GTP.proL-tRNA + 3 EF-Tu.GTP.proM-tRNA + 2 EF-Tu.GTP.ser1-tRNA + EF-Tu.GTP.ser2-tRNA + 2 EF-Tu.GTP.ser3-tRNA + 2 EF-Tu.GTP.serT-tRNA + 6 EF-Tu.GTP.serV-tRNA + 7 EF-Tu.GTP.thr1-tRNA + 2 EF-Tu.GTP.thr2-tRNA + 5 EF-Tu.GTP.thr3-tRNA + 3 EF-Tu.GTP.thrU-tRNA + 3 EF-Tu.GTP.trpT-tRNA + 7 EF-Tu.GTP.tyr1-tRNA + 9 EF-Tu.GTP.val1-tRNA + 3 EF-Tu.GTP.val2-tRNA + 8 EF-Tu.GTP.val3-tRNA + 1645 mg2 + rib_ini_b2741_1 -> rib_70_elo1_b2741_1_cplx